One subsystem of Core_model_1_0_0_alpha (Subasree514/Flux_Simulations), a genome-scale metabolic model of an organism or community that the file does not name: 4 reactions.

reaction | equation | compartment | EC | gene rule | PMID
HYDROXYPYRUVATE_REDUCTASE_RXN_NAD_x | NADH + H+ + OH-PYR => NAD + Glycerate | peroxisome | - | - | -
PGLYCDEHYDROG-RXN:Phosphoglycerate dehydrogenase | NAD + 3-Phosphoglycerate <=> H+ + NADH + 3-P-HYDROXYPYRUVATE | plastid | 1.1.1.95 | - | -
PSERTRANSAM-RXN:Phosphoserine aminotransferase | L-Glutamate + 3-P-HYDROXYPYRUVATE <=> 3-P-SERINE + 2-KETOGLUTARATE | plastid | 2.6.1.52 | - | -
RXN0-5114:NIL | 3-P-SERINE + H2O => L-Serine + Pi | plastid | 3.1.3.3 | - | -

Subsystem: L-serine Biosynthesis